AGORA2 Bacteroides fragilis 638R: Drug metabolism
Organism: Bacteroides fragilis 638R
182 reactions and 4 genes.

- 1-hydroxy S-ibuprofen-glucuronide + Water -> 1-hydroxy S-ibuprofen + D-glucuronate + proton in the periplasm. 1-hydroxy S-ibuprofen beta-glucuronidase  extracellular, periplasmatic, no gene assigned.
- 1-OH-midazolam-glucuronide + Water -> 1-OH-midazolam + D-glucuronate in the periplasm. 1-OH-midazolam-glucuronide beta-glucuronidase  extracellular, periplasmatic, no gene assigned.
- 2-hydroxy-atorvastatin-acyl-glucuronide + Water -> 2-hydroxy-atorvastatin-acid / ortho-hydroxy-atorvastatin acid + D-glucuronate + proton in the periplasm. 2-hydroxy-atorvastatin-acyl-glucuronide beta-glucuronidase  extracellular, periplasmatic, no gene assigned.
- 2-hydroxy-atorvastatin-lactone-glucuronide + Water -> 2-hydroxy-atorvastatin-lactone / ortho-hydroxy-atorvastatin lactone + D-glucuronate in the periplasm. 2-hydroxy-atorvastatin-lactone-glucuronide beta-glucuronidase  extracellular, periplasmatic, no gene assigned.
- 2-hydroxy S-ibuprofen-glucuronide + Water -> 2-hydroxy-S-ibuprofen + D-glucuronate + proton in the periplasm. 2-hydroxy-S-ibuprofen beta-glucuronidase  extracellular, periplasmatic, no gene assigned.
- 2-Hydroxy Carbamazepine Glucuronide + Water -> 2-Hydroxycarbamazepine + D-glucuronate in the periplasm. 2-Hydroxy Carbamazepine Glucuronide beta-glucuronidase  extracellular, periplasmatic, no gene assigned.
- 2-Hydroxymetronidazole Glucuronide + Water -> 2-Hydroxymetronidazole + D-glucuronate in the periplasm. 2-Hydroxymetronidazole Glucuronide beta-glucuronidase  extracellular, periplasmatic, no gene assigned.
- 3-hydroxy S-ibuprofen-glucuronide + Water -> 3-hydroxy S-ibuprofen + D-glucuronate + proton in the periplasm. 3-hydroxy S-ibuprofen beta-glucuronidase  extracellular, periplasmatic, no gene assigned.
- 3-Hydroxy Carbamazepine Glucuronide + Water -> 3-Hydroxycarbamazepine + D-glucuronate in the periplasm. 3-Hydroxy Carbamazepine Glucuronide beta-glucuronidase  extracellular, periplasmatic, no gene assigned.
- 3-Hydroxydesloratadine Glucuronide + Water -> 3-Hydroxydesloratadine + D-glucuronate in the periplasm. 3-Hydroxydesloratadine Glucuronide beta-glucuronidase  extracellular, periplasmatic, no gene assigned.
- 3-Hydroxy N-Desethylamiodarone Glucuronide (3-Hydroxy_MDEA_Glc) (M15) + Water -> 3-Hydroxy N-Desethylamiodarone (3-Hydroxy_MDEA) (M8) + D-glucuronate in the periplasm. 3-Hydroxy N-Desethylamiodarone Glucuronide (3-Hydroxy_MDEA_Glc) (M15) beta-glucuronidase  extracellular, periplasmatic, no gene assigned.
- 3-Hydroxymorphinan O-Glucuronide + Water -> 3-Hydroxymorphinan + D-glucuronate in the periplasm. 3-Hydroxymorphinan O-Glucuronide beta-glucuronidase  extracellular, periplasmatic, no gene assigned.
- 4-Dehydroxytempol 1-O-Glucuronide + Water -> 4-Dehydroxytempol + D-glucuronate + proton in the periplasm. 4-Dehydroxytempol 1-O-Glucuronide beta-glucuronidase  extracellular, periplasmatic, no gene assigned.
- 4-OH-midazolam-glucuronide + Water -> 4-OH-midazolam + D-glucuronate in the periplasm. 4-OH-midazolam-glucuronide beta-glucuronidase  extracellular, periplasmatic, no gene assigned.
- 4-Hydroxydiclofenac Glucuronide + Water -> 4-Hydroxydiclofenac + D-glucuronate + proton in the periplasm. 4-Hydroxydiclofenac Glucuronide beta-glucuronidase  extracellular, periplasmatic, no gene assigned.
- 4-Hydroxybenzyl Ketoprofen Glucuronide + Water -> 4-Hydroxybenzyl Ketoprofen + D-glucuronate + proton in the periplasm. 4-Hydroxybenzyl Ketoprofen Glucuronide beta-glucuronidase  extracellular, periplasmatic, no gene assigned.
- 4-Hydroxy Levamisole Glucuronide + Water -> 4-Hydroxy Levamisole (M1) + D-glucuronate in the periplasm. 4-Hydroxy Levamisole Glucuronide beta-glucuronidase  extracellular, periplasmatic, no gene assigned.
- 4-Hydroxymethamphetamine Glucuronide + Water -> 4-Hydroxymethamphetamine + D-glucuronate + proton in the periplasm. 4-Hydroxymethamphetamine Glucuronide beta-glucuronidase  extracellular, periplasmatic, no gene assigned.
- 4-Hydroxypropranolol Glucuronide + Water -> 4-Hydroxypropanolol + D-glucuronate in the periplasm. 4-Hydroxypropranolol Glucuronide beta-glucuronidase  extracellular, periplasmatic, no gene assigned.
- 4-Hydroxy Triazolam Glucuronide + Water -> 4-Hydroxytriazolam + D-glucuronate in the periplasm. 4-Hydroxy Triazolam Glucuronide beta-glucuronidase  extracellular, periplasmatic, no gene assigned.
- 4-Hydroxyvoriconazole Glucuronide + Water -> 4-Hydroxyvoriconazole + D-glucuronate + proton in the periplasm. 4-Hydroxyvoriconazole Glucuronide beta-glucuronidase  extracellular, periplasmatic, no gene assigned.
- 5-hydroxy-fluvastatin-glucuronide + Water -> 5-hydroxy-fluvastatin + D-glucuronate in the periplasm. 5-hydroxy-fluvastatin-glucuronide beta-glucuronidase  extracellular, periplasmatic, no gene assigned.
- 5-Hydroxy-Sulfapyridine-O-Glucuronide + Water -> 5-Hydroxy-Sulfapyridine + D-glucuronate + proton in the periplasm. 5-Hydroxy-Sulfapyridine-O-Glucuronide beta-glucuronidase  extracellular, periplasmatic, no gene assigned.
- 6-beta-OH-gliclazide-glucuronide + Water -> 6-beta-OH-gliclazide + D-glucuronate in the periplasm. 6-beta-OH-gliclazide-glucuronide beta-glucuronidase  extracellular, periplasmatic, no gene assigned.
- 6-hydroxy-fluvastatin-glucuronide + Water -> 6-hydroxy-fluvastatin + D-glucuronate in the periplasm. 6-hydroxy-fluvastatin-glucuronide beta-glucuronidase  extracellular, periplasmatic, no gene assigned.
- 7-beta-OH-gliclazide-glucuronide + Water -> 7-beta-OH-gliclazide + D-glucuronate in the periplasm. 7-beta-OH-gliclazide beta-glucuronidase  extracellular, periplasmatic, no gene assigned.
- 7-hydroxy-Efavirenz Glucuronide + Water -> 7-hydroxy-Efavirenz + D-glucuronate + proton in the periplasm. 7-hydroxy-Efavirenz Glucuronide beta-glucuronidase  extracellular, periplasmatic, no gene assigned.
- 8,14-Dihydroxyefavirenz Glucuronide + Water -> 8,14-Dihydroxyefavirenz + D-glucuronate + proton in the periplasm. 8 14-Dihydroxyefavirenz Glucuronide beta-glucuronidase  extracellular, periplasmatic, no gene assigned.
- 8-hydroxy-Efavirenz Glucuronide + Water -> 8-hydroxy-Efavirenz + D-glucuronate + proton in the periplasm. 8-hydroxy-Efavirenz Glucuronide beta-glucuronidase  extracellular, periplasmatic, no gene assigned.
- Acetaminophen glucuronide + Water -> acetaminophen/ paracetamol + D-glucuronate in the periplasm. Acetaminophen glucuronide beta-glucuronidase  extracellular, periplasmatic, no gene assigned.
- Acetaminophen Glucuronide + Water -> acetaminophen/ paracetamol + D-glucuronate in the periplasm. Acetaminophen Glucuronide beta-glucuronidase  extracellular, periplasmatic, no gene assigned.
- Acetyl 4-Aminobenzoylglycine Glucuronide + Water -> Acetyl 4-Aminobenzoylglycine + D-glucuronate in the periplasm. Acetyl 4-Aminobenzoylglycine Glucuronide beta-glucuronidase  extracellular, periplasmatic, no gene assigned.
- O2 [periplasm] + R788 (Fostamatinib) [periplasm] -> Carbon dioxide [periplasm] + proton [cytosol] + hydrogenphosphate [cytosol] + R406 [periplasm]. Glycerone Phosphate Phosphohydrolase (Fostamatinib), periplasmatic, no gene assigned.
- 4-Hydroxyalprazolam Glucuronide + Water -> 4-Hydroxyalprazolam + D-glucuronate in the periplasm. 4-Hydroxyalprazolam Glucuronide beta-glucuronidase  extracellular, periplasmatic, no gene assigned.
- Alpha-Hydroxyalprazolam Glucuronide + Water -> Alpha-Hydroxyalprazolam + D-glucuronate in the periplasm. Alpha-Hydroxyalprazolam Glucuronide beta-glucuronidase  extracellular, periplasmatic, no gene assigned.
- Desmethylalfentanil Glucuronide (AM14 Glucuronide) + Water -> Desmethylalfentanil (AM14) + D-glucuronate + proton in the periplasm. Desmethylalfentanil Glucuronide (AM14 Glucuronide) beta-glucuronidase  extracellular, periplasmatic, no gene assigned.
- AM1c-glucuronide (cyclosporine) + Water -> AM1c (cyclosporine) + D-glucuronate in the periplasm. AM1c-glucuronide (cyclosporine) beta-glucuronidase  extracellular, periplasmatic, no gene assigned.
- N-(4-Hydroxyphenyl)Propanamide Glucuronide (AM5 Glucuronide) + Water -> N-(4-Hydroxyphenyl)Propanamide (AM5) + D-glucuronate + proton in the periplasm. N-(4-Hydroxyphenyl)Propanamide Glucuronide (AM5 Glucuronide) beta-glucuronidase  extracellular, periplasmatic, no gene assigned.
- Desmethylnoralfentanil Glucuronide (AM6 Glucuronide) + Water -> Desmethylnoralfentanil (AM6) + D-glucuronate + proton in the periplasm. Desmethylnoralfentanil Glucuronide (AM6 Glucuronide) beta-glucuronidase  extracellular, periplasmatic, no gene assigned.
- Carboxylamiodarone Glucuronide (M19) + Water -> Carboxylamiodarone (M12) + D-glucuronate + proton in the periplasm. Carboxylamiodarone Glucuronide (M19) beta-glucuronidase  extracellular, periplasmatic, no gene assigned.
- Amiodarone Glucuronide (M16) + Water -> Amiodarone + D-glucuronate + proton in the periplasm. Amiodarone Glucuronide (M16) beta-glucuronidase  extracellular, periplasmatic, no gene assigned.
- Amantadine M6 Glucuronide + Water -> Oxidation Product Of M3 M6 + D-glucuronate in the periplasm. Amantadine M6 Glucuronide beta-glucuronidase  extracellular, periplasmatic, no gene assigned.
- 4-Aminobenzoylglycine Glucuronide + Water -> 4-Aminobenzoylglycine + D-glucuronate in the periplasm. 4-Aminobenzoylglycine Glucuronide beta-glucuronidase  extracellular, periplasmatic, no gene assigned.
- atorvastatin-acyl-glucuronide / G2 -> atorvastatin-lactone + D-glucuronate in the periplasm. atorvastatin-acyl-glucuronide / G2 beta-glucuronidase  extracellular, periplasmatic, no gene assigned.
- atorvastatin-ether-glucuronide -G1 + 2 Water -> atorvastatin-acid + 2 D-glucuronate in the periplasm. atorvastatin-ether-glucuronide -G1 beta-glucuronidase  extracellular, periplasmatic, no gene assigned.
- atorvastatin-lactone-ether-glucuronide / G3 + Water -> atorvastatin-lactone + D-glucuronate in the periplasm. atorvastatin-lactone-ether-glucuronide / G3 beta-glucuronidase  extracellular, periplasmatic, no gene assigned.
- Bis-(P-Hydroxy-Phenyl)-Pyridyl-2-Methane Glucuronide + Water -> (Bis-(P-Hydroxyphenyl)-Pyridyl-2-Methane + D-glucuronate + proton in the periplasm. Bis-(P-Hydroxy-Phenyl)-Pyridyl-2-Methane Glucuronide beta-glucuronidase  extracellular, periplasmatic, no gene assigned.
- BILR M10 + Water -> BILR 355 + D-glucuronate + proton in the periplasm. BILR M10 beta-glucuronidase  extracellular, periplasmatic, no gene assigned.
- BILR M12 + Water -> BILR M7 + D-glucuronate + proton in the periplasm. BILR M12 beta-glucuronidase  extracellular, periplasmatic, no gene assigned.
- BILR M15 + Water -> BILR M14 + D-glucuronate + proton in the periplasm. BILR M15 beta-glucuronidase  extracellular, periplasmatic, no gene assigned.
- BILR M16 + Water -> BILR 355 + D-glucuronate + proton in the periplasm. BILR M16 beta-glucuronidase  extracellular, periplasmatic, no gene assigned.
- Bosentan Glucuronide + Water -> Bosentan + D-glucuronate + proton in the periplasm. Bosentan Glucuronide beta-glucuronidase  extracellular, periplasmatic, no gene assigned.
- Benzoic Acid Glucuronide + Water -> benzoate + D-glucuronate + proton in the periplasm. Benzoic acid glucuronide beta-glucuronidase  extracellular, periplasmatic, no gene assigned.
- Chloramphenicol + proton + Nicotinamide adenine dinucleotide phosphate - reduced <-> Water + Nicotinamide adenine dinucleotide phosphate + Nitrosochloramphenicol in the cytosol. Chloramphenicol Microbiota nitroreduction, encoded by 817.1.3081.peg or 817.1.4172.peg.
- S-carboxy ibuprofen glucuronide + Water -> S-carboxy ibuprofen + D-glucuronate + proton in the periplasm. S-carboxy ibuprofen beta-glucuronidase  extracellular, periplasmatic, no gene assigned.
- Carbamazepine Glucuronide + Water -> Carbamazepine + D-glucuronate in the periplasm. Carbamazepine Glucuronide beta-glucuronidase  extracellular, periplasmatic, no gene assigned.
- CD6168 Glucuronide + Water -> CD6168 + D-glucuronate + 2 proton in the periplasm. CD6168 Glucuronide beta-glucuronidase  extracellular, periplasmatic, no gene assigned.
- Chloramphenicol 3-Glucuronide + Water -> Chloramphenicol + D-glucuronate in the periplasm. Chloramphenicol 3-Glucuronide beta-glucuronidase  extracellular, periplasmatic, no gene assigned.
- Carboxycelecoxib Glucuronide + Water -> Carboxycelecoxib + D-glucuronate + proton in the periplasm. Carboxycelecoxib Glucuronide beta-glucuronidase  extracellular, periplasmatic, no gene assigned.
- Celecoxib Glucuronide + Water -> Celecoxib + D-glucuronate in the periplasm. Celecoxib Glucuronide beta-glucuronidase  extracellular, periplasmatic, no gene assigned.
- Clopidogrel Acyl-Beta-D-Glucuronide + Water -> Clopidogrel Carboxylic Acid + D-glucuronate in the periplasm. Clopidogrel Acyl-Beta-D-Glucuronide beta-glucuronidase  extracellular, periplasmatic, no gene assigned.
- cerivastatin-M1-glucuronide + Water -> cerivastatin-M1 + D-glucuronate in the periplasm. cerivastatin-M1-glucuronide beta-glucuronidase  extracellular, periplasmatic, no gene assigned.
- cerivastatin-M23-glucuronide + Water -> cerivastatin-M23 + D-glucuronate in the periplasm. cerivastatin-M23-glucuronide beta-glucuronidase  extracellular, periplasmatic, no gene assigned.
- Clonazepam + 3 proton + 3 Nicotinamide adenine dinucleotide phosphate - reduced <-> 7-Aminoclonazepam + 2 Water + 3 Nicotinamide adenine dinucleotide phosphate in the cytosol. Clonazepam Microbiota nitroreduction, encoded by 817.1.3081.peg or 817.1.4172.peg.
- Deaminated Amiodarone Glucuronide (M14) + Water -> Deaminated Amiodarone (M5) + D-glucuronate in the periplasm. Deaminated Amiodarone Glucuronide (M14) beta-glucuronidase  extracellular, periplasmatic, no gene assigned.
- Diclofenac Acyl Glucuronide + Water -> Diclofenac + D-glucuronate + proton in the periplasm. Diclofenac Acyl Glucuronide beta-glucuronidase  extracellular, periplasmatic, no gene assigned.
- Di-N-Desethylamiodarone Glucuronide Conjugate (DDEA_Glc) + Water -> Di-N-Desethylamiodarone (DDEA) + D-glucuronate in the periplasm. Di-N-Desethylamiodarone Glucuronide Conjugate (DDEA_Glc) beta-glucuronidase  extracellular, periplasmatic, no gene assigned.
- Desmethylastemozole Glucuronide + Water -> Desmethylastemizole + D-glucuronate in the periplasm. Desmethylastemozole Glucuronide beta-glucuronidase  extracellular, periplasmatic, no gene assigned.
- Gemcitabine + Water + proton -> 2,2-Difluorodeoxyuridine + Ammonium in the cytosol. Cytidine Deaminase (Gemcitabine), encoded by 817.1.4395.peg.
- Digoxin 16-Glucuronide + Water -> Digoxin + D-glucuronate + proton in the periplasm. Digoxin 16-Glucuronide beta-glucuronidase  extracellular, periplasmatic, no gene assigned.
- Deleobuvir Glucuronide + Water -> Deleobuvir + D-glucuronate + 2 proton in the periplasm. Deleobuvir Glucuronide beta-glucuronidase  extracellular, periplasmatic, no gene assigned.
- Donepezil Metabolite M11 + Water -> 6-O-Desmethyldonepezil + D-glucuronate in the periplasm. Donepezil Metabolite M11 beta-glucuronidase  extracellular, periplasmatic, no gene assigned.
- Donepezil Metabolite M12 + Water -> 5-O-Desmethyl Donepezil + D-glucuronate in the periplasm. Donepezil Metabolite M12 beta-glucuronidase  extracellular, periplasmatic, no gene assigned.
- Donepezil Metabolite M13 + Water -> Donepezil Metabolite M9 + D-glucuronate in the periplasm. Donepezil Metabolite M13 beta-glucuronidase  extracellular, periplasmatic, no gene assigned.
- Donepezil Metabolite M14 + Water -> Donepezil Metabolite M9 + D-glucuronate in the periplasm. Donepezil Metabolite M14 beta-glucuronidase  extracellular, periplasmatic, no gene assigned.
- Etravarine Dihydroxylated Glucuronide + Water -> Etravarine Dihydroxylated (M4, M5, M6) + D-glucuronate + proton in the periplasm. Etravarine Dihydroxylated Glucuronide beta-glucuronidase  extracellular, periplasmatic, no gene assigned.
- Dihydroxyvoriconazole Glucuronide + Water -> Dihydroxyvoriconazole + D-glucuronate + proton in the periplasm. Dihydroxyvoriconazole Glucuronide beta-glucuronidase  extracellular, periplasmatic, no gene assigned.
- Dextrorphan O-Glucuronide + Water -> Dextrorphan + D-glucuronate + proton in the periplasm. Dextrorphan O-Glucuronide beta-glucuronidase  extracellular, periplasmatic, no gene assigned.
- Efavirenz Glucuronide + Water -> Efavirenz + D-glucuronate + proton in the periplasm. Efavirenz Glucuronide beta-glucuronidase  extracellular, periplasmatic, no gene assigned.
- Eltrombopag Glucuronide (M2) + Water -> Eltrombopag + D-glucuronate + proton in the periplasm. Eltrombopag Glucuronide (M2) beta-glucuronidase  extracellular, periplasmatic, no gene assigned.
- Eltrombopag M4 (Glucuronide Conjugate) + Water -> D-glucuronate + proton + Sb_Y (Intermediate Of M4) in the periplasm. Eltrombopag M4 (Glucuronide Conjugate) beta-glucuronidase  extracellular, periplasmatic, no gene assigned.
- 17beta-estradiol 3-glucosiduronic acid + Water -> Estradiol c + D-glucuronate + proton in the periplasm. Estradiol-17-glucuronide beta-glucuronidase  extracellular, periplasmatic, no gene assigned.
- 16-Glucuronide-estriol + Water -> Estriol c + D-glucuronate + proton in the periplasm. Estriol-16-glucuronide beta-glucuronidase  extracellular, periplasmatic, no gene assigned.
- estrone 3-glucosiduronic acid + Water -> Estrone cytosol + D-glucuronate + proton in the periplasm. Estrone-3-glucuronide beta-glucuronidase  extracellular, periplasmatic, no gene assigned.
- Ezetimibe Glucuronide + Water -> Ezetimibe + D-glucuronate in the periplasm. Ezetimibe Glucuronide beta-glucuronidase  extracellular, periplasmatic, no gene assigned.
- fluvstatin-glucuronide + Water -> fluvastatin + D-glucuronate in the periplasm. fluvstatin-glucuronide beta-glucuronidase  extracellular, periplasmatic, no gene assigned.
- des-isopropyl-dihydro-fluvastatin-tetranor-glucuronide + Water -> des-isopropyl-dihydro-fluvastatin-tetranor + D-glucuronate in the periplasm. des-isopropyl-dihydro-fluvastatin-tetranor-glucuronide beta-glucuronidase  extracellular, periplasmatic, no gene assigned.
- Water + Lactulose -> D-Fructose + D-Galactose in the periplasm. B-Galactosidase (Lactulose), Extracellular, periplasmatic, no gene assigned.
- Galantamine Glucuronide + Water -> D-glucuronate + Galantamine in the periplasm. Galantamine Glucuronide beta-glucuronidase  extracellular, periplasmatic, no gene assigned.
- Gemfibrozil 1-O-Beta-Glucuronide + Water -> D-glucuronate + Gemfibrozil + proton in the periplasm. Gemfibrozil 1-O-Beta-Glucuronide beta-glucuronidase  extracellular, periplasmatic, no gene assigned.
- M3 Glucuronide + Water -> D-glucuronate + Gemfibrozil M3 (Benzoic Acid Metabolite) + proton in the periplasm. M3 Glucuronide beta-glucuronidase  extracellular, periplasmatic, no gene assigned.
- M2 Glucuronide + Water -> D-glucuronate + Gemfibrozil M2 (Benzyl Alcohol Metabolite) + proton in the periplasm. M2 Glucuronide beta-glucuronidase  extracellular, periplasmatic, no gene assigned.
- M1 Glucuronide + Water -> D-glucuronate + Gemfibrozil M1 (4-Ring Hydroxylated Metabolite) + proton in the periplasm. M1 Glucuronide beta-glucuronidase  extracellular, periplasmatic, no gene assigned.
- glucuronide-thiomethyl-acetaminophen conjugate + Water -> D-glucuronate + thiomethyl-conjugate-acetaminophen in the periplasm. glucuronide-thiomethyl-acetaminophen conjugate beta-glucuronidase  extracellular, periplasmatic, no gene assigned.
- ATP [cytosol] + Water [cytosol] + potassium [periplasm] -> ADP [cytosol] + proton [periplasm] + potassium [cytosol] + hydrogenphosphate [cytosol]. H+/K+ Gastric/Non-Gastric P-ATPase And ABC ATPase, periplasmatic (EC 3.6.3.10, 3.6.3.12), no gene assigned.
- Water + Hesperetin 3,7-Diglucuronide -> D-glucuronate + Hesperetin 3-O-Glucuronide (Aglycone Of Hesperidin) in the periplasm. Hesperetin 3 7-Diglucuronide beta-glucuronidase  extracellular, periplasmatic, no gene assigned.
- Water + Hesperetin 3-O-Glucuronide (Aglycone Of Hesperidin) -> D-glucuronate + Hesperetin in the periplasm. Hesperetin 3-O-Glucuronide (Aglycone Of Hesperidin) beta-glucuronidase  extracellular, periplasmatic, no gene assigned.
- Water + Hesperetin 3,7-Diglucuronide -> D-glucuronate + Hesperetin 7-O-Glucuronide (Aglycone Of Hesperidin) in the periplasm. Hesperetin 3 7-Diglucuronide beta-glucuronidase  extracellular, periplasmatic, no gene assigned.
- Water + Hesperetin 7-O-Glucuronide (Aglycone Of Hesperidin) -> D-glucuronate + Hesperetin in the periplasm. Hesperetin 7-O-Glucuronide (Aglycone Of Hesperidin) beta-glucuronidase  extracellular, periplasmatic, no gene assigned.
- Water + Hesperetin 3-O-Glucuronide 7-Sulfate -> D-glucuronate + proton + Hesperetin 7-O-Sulfate in the periplasm. Hesperetin 3-O-Glucuronide 7-Sulfate beta-glucuronidase  extracellular, periplasmatic, no gene assigned.
- Water + Hesperetin 7-O-Glucuronide 3-Sulfate -> D-glucuronate + proton + Hesperetin 3-O-Sulfate in the periplasm. Hesperetin 7-O-Glucuronide 3-Sulfate beta-glucuronidase  extracellular, periplasmatic, no gene assigned.
- Water + ibuprofen acyl glucuronide -> D-glucuronate + proton + ibuprofen-S in the periplasm. ibuprofen acyl glucuronide beta-glucuronidase  extracellular, periplasmatic, no gene assigned.
- Water + Indomethacin Glucuronide -> D-glucuronate + proton + Indomethacin in the periplasm. Indomethacin Glucuronide beta-glucuronidase  extracellular, periplasmatic, no gene assigned.
- Water + Indanyl Glucuronide M1 -> D-glucuronate + proton + Indinavir in the periplasm. Indanyl Glucuronide M1 beta-glucuronidase  extracellular, periplasmatic, no gene assigned.
- Water + Isosorbide 5-Mononitrate 2-Beta-D-Glucuronide -> D-glucuronate + Isosorbide 5-Mononitrate in the periplasm. Isosorbide 5-Mononitrate 2-Beta-D-Glucuronide beta-glucuronidase  extracellular, periplasmatic, no gene assigned.
- 2 Water + Kestose (2 fru, 1 glc inulin-type fructo-oligosaccharide) -> 2 D-Fructose + D-glucose in the periplasm. Beta-2-1 fructan degradation, extracellular, periplasmatic, no gene assigned.
- 4 Water + Kestopentaose (4 fru, 1 glc inulin-type fructo-oligosaccharide) -> 4 D-Fructose + D-glucose in the periplasm. Beta-2-1 fructan degradation, extracellular, periplasmatic, no gene assigned.
- 3 Water + Kestotetraose (3 fru, 1 glc inulin-type fructo-oligosaccharide) -> 3 D-Fructose + D-glucose in the periplasm. Beta-2-1 fructan degradation, extracellular, periplasmatic, no gene assigned.
- Water + Ketoprofen Glucuronide -> D-glucuronate + proton + Ketoprofen (2-(3-Benzoylphenyl)Propionic Acid) in the periplasm. Ketoprofen Glucuronide beta-glucuronidase  extracellular, periplasmatic, no gene assigned.
- Water + Losartan-N1-glucuronide -> D-glucuronate + proton + Losartan in the periplasm. Losartan-N1-glucuronide beta-glucuronidase  extracellular, periplasmatic, no gene assigned.
- Water + Losartan-M4 (glucuronide derivative) -> D-glucuronate + proton + Losartan-E3174/ losartan-M6 in the periplasm. Losartan-M4 (glucuronide derivative) beta-glucuronidase  extracellular, periplasmatic, no gene assigned.
- Water + Losartan-N2-glucuronide / Losartan-M7 -> D-glucuronate + proton + Losartan in the periplasm. Losartan-N2-glucuronide / Losartan-M7 beta-glucuronidase  extracellular, periplasmatic, no gene assigned.
- Water + Midazolam-Glucuronide -> D-glucuronate + Midazolam in the periplasm. Midazolam-glucuronide beta-glucuronidase  extracellular, periplasmatic, no gene assigned.
- Water + Midazolam Glucuronide -> D-glucuronate + Midazolam in the periplasm. Midazolam Glucuronide beta-glucuronidase  extracellular, periplasmatic, no gene assigned.
- Water + Misonidazole Glucuronide -> D-glucuronate + Misonidazole in the periplasm. Misonidazole Glucuronide beta-glucuronidase  extracellular, periplasmatic, no gene assigned.
- Water + Morphine 3-Glucuronide -> D-glucuronate + proton + Morphine in the periplasm. Morphine 3-Glucuronide beta-glucuronidase  extracellular, periplasmatic, no gene assigned.
- Water + Morphine 6-Glucuronide -> D-glucuronate + proton + Morphine in the periplasm. Morphine 6-Glucuronide beta-glucuronidase  extracellular, periplasmatic, no gene assigned.
- Water + Metronidazole Beta-D-Glucuronide -> D-glucuronate + Metronidazole in the periplasm. Metronidazole Beta-D-Glucuronide beta-glucuronidase  extracellular, periplasmatic, no gene assigned.
- Water + Nisoldipine (M5) Glucuronide -> D-glucuronate + proton + Nisoldipine (M5) in the periplasm. Nisoldipine (M5) Glucuronide beta-glucuronidase  extracellular, periplasmatic, no gene assigned.
- Water + proton + Norverapamil Glucuronide -> D-glucuronate + Norverapamil in the periplasm. Norverapamil Glucuronide beta-glucuronidase  extracellular, periplasmatic, no gene assigned.
- 3 proton + 3 Nicotinamide adenine dinucleotide phosphate - reduced + Nitrazepam, Benzalin, Neozepam <-> 7-Amino Nitrozepam + 2 Water + 3 Nicotinamide adenine dinucleotide phosphate in the cytosol. Nitrazepam Microbiota nitroreduction, encoded by 817.1.3081.peg or 817.1.4172.peg.
- N-Hydroxylated Phenacetin Glucuronide + Water -> N-Hydroxylated Phenacetin + D-glucuronate in the periplasm. N-Hydroxylated Phenacetin Glucuronide beta-glucuronidase  extracellular, periplasmatic, no gene assigned.
- Water + O-Desmethylepigalantamine Glucuronide -> D-glucuronate + O-Desmethylepigalantamine in the periplasm. O-Desmethylepigalantamine Glucuronide beta-glucuronidase  extracellular, periplasmatic, no gene assigned.
- Water + O-Desmethylgalantamine Glucuronide -> D-glucuronate + O-Desmethylgalantamine in the periplasm. O-Desmethylgalantamine Glucuronide beta-glucuronidase  extracellular, periplasmatic, no gene assigned.
- Water + Etravarine Monohydroxylated Glucuronide (M7) -> D-glucuronate + proton + Etravarine Monohydroxylated (M1, M2, M3) in the periplasm. Etravarine Monohydroxylated Glucuronide (M7) beta-glucuronidase  extracellular, periplasmatic, no gene assigned.
- Water + Phenobarbital O-Glucuronide -> D-glucuronate + P-Hydroxyphenobarbital in the periplasm. Phenobarbital O-Glucuronide beta-glucuronidase  extracellular, periplasmatic, no gene assigned.
- Water + 3-(3-Hydroxyphenyl)Propionate Glucuronide -> D-glucuronate + p-hydroxyphenylpropionic acid in the periplasm. 3-(3-hydroxyphenyl)propionate glucuronide beta-glucuronidase  extracellular, periplasmatic, no gene assigned.
- Water + Phenacetin Glucuronide -> N-Hydroxylated Phenacetin + D-glucuronate in the periplasm. Phenacetin Glucuronide beta-glucuronidase  extracellular, periplasmatic, no gene assigned.
- Water + Probenecid Acyl Beta-D-Glucuronide -> D-glucuronate + proton + Probenecid in the periplasm. Probenecid Acyl Beta-D-Glucuronide beta-glucuronidase  extracellular, periplasmatic, no gene assigned.
- Water + Prontosil Glucuronide -> D-glucuronate + Prontosil in the periplasm. Prontosil Glucuronide beta-glucuronidase  extracellular, periplasmatic, no gene assigned.
- Water + Propranolol Glucuronide -> D-glucuronate + Propranolol in the periplasm. Propranolol Glucuronide beta-glucuronidase  extracellular, periplasmatic, no gene assigned.
- Water + Paroxetine Mii Glucuronide -> D-glucuronate + proton + Paroxetine Mii in the periplasm. Paroxetine Mii Glucuronide beta-glucuronidase  extracellular, periplasmatic, no gene assigned.
- Water + Paroxetine Mi Glucuronide -> D-glucuronate + proton + Paroxetine Mi in the periplasm. Paroxetine Mi Glucuronide beta-glucuronidase  extracellular, periplasmatic, no gene assigned.
- 2 Water + pitavastatin-glucuronide -> 2 D-glucuronate + 2 proton + pitavastatin in the periplasm. pitavastatin-glucuronide beta-glucuronidase  extracellular, periplasmatic, no gene assigned.
- Water + pravastatin glucuronide -> D-glucuronate + pravastatin in the periplasm. pravastatin glucuronide beta-glucuronidase  extracellular, periplasmatic, no gene assigned.
- 2 Brivudine + O2 + 2 hydrogenphosphate -> 2 (E)-5-(2-Bromovinyl)Uracil + 2 alpha-D-Ribose 1-phosphate in the cytosol. Pyrimidine-Nucleoside Phosphorylase (Brivudine), encoded by 817.1.1056_17.peg.
- hydrogenphosphate + Sorivudine -> (E)-5-(2-Bromovinyl)Uracil + alpha-D-Ribose 1-phosphate in the cytosol. Pyrimidine-Nucleoside Phosphorylase (Sorivudine), encoded by 817.1.1056_17.peg.
- Water + Lactam N-Glucuronide Of R406 -> D-glucuronate + proton + R406 in the periplasm. Lactam N-Glucuronide Of R406 beta-glucuronidase  extracellular, periplasmatic, no gene assigned.
- Water + Glucuronide R529 -> D-glucuronate + proton + R529 in the periplasm. Glucuronide R529 beta-glucuronidase  extracellular, periplasmatic, no gene assigned.
- Water + regorafenib-N-ß-glucuronide -> D-glucuronate + proton + Regorafenib in the periplasm. Regorafenib-glucuronide beta-glucuronidase  extracellular, periplasmatic, no gene assigned.
- Water + Repaglinide Acyl-Beta-D-Glucuronide -> D-glucuronate + proton + Repaglinide in the periplasm. Repaglinide Acyl-Beta-D-Glucuronide beta-glucuronidase  extracellular, periplasmatic, no gene assigned.
- Water + SKF 104557 Carbamyl Glucuronide -> Carbon dioxide + D-glucuronate + proton + SKF 104557 (N-Despropyl Ropinirole) in the periplasm. SKF 104557 Carbamyl Glucuronide beta-glucuronidase  extracellular, periplasmatic, no gene assigned.
- Water + SKF 96990 Glucuronide -> D-glucuronate + SKF 96990 in the periplasm. SKF 96990 Glucuronide beta-glucuronidase  extracellular, periplasmatic, no gene assigned.
- Water + SKF 89124 Glucuronide -> D-glucuronate + Hydroxy Ropinirole in the periplasm. SKF 89124 Glucuronide beta-glucuronidase  extracellular, periplasmatic, no gene assigned.
- 2 Water + rosuvastatin-glucuronide -> 2 D-glucuronate + 2 proton + rosuvastatin in the periplasm. rosuvastatin-glucuronide beta-glucuronidase  extracellular, periplasmatic, no gene assigned.
- R-6-Hydroxywarfarin Glucuronate + Water -> R-6-Hydroxywarfarin + D-glucuronate + 2 proton in the periplasm. R-6-Hydroxywarfarin Glucuronate beta-glucuronidase  extracellular, periplasmatic, no gene assigned.
- R-7-Hydroxy Warfarin Glucuronate + Water -> R-7-Hydroxywarfarin + D-glucuronate + 2 proton in the periplasm. R-7-Hydroxy Warfarin Glucuronate beta-glucuronidase  extracellular, periplasmatic, no gene assigned.
- R-8-Hydroxywarfarin Glucuronate + Water -> R-8-Hydroxywarfarin + D-glucuronate + 2 proton in the periplasm. R-8-Hydroxywarfarin Glucuronate beta-glucuronidase  extracellular, periplasmatic, no gene assigned.
- Water + SCH 488128 -> Ezetimibe + D-glucuronate in the periplasm. SCH 488128 beta-glucuronidase  extracellular, periplasmatic, no gene assigned.
- Water + SCH 57871 Glucuronide -> D-glucuronate + SCH 57871 in the periplasm. SCH 57871 Glucuronide beta-glucuronidase  extracellular, periplasmatic, no gene assigned.
- Water + Nw 1689 Acyl Glucuronide -> D-glucuronate + proton + Nw 1689 (N-Dealkylated Safinamide) in the periplasm. Nw 1689 Acyl Glucuronide beta-glucuronidase  extracellular, periplasmatic, no gene assigned.
- Water + Sulfathiazole Glucuronide -> D-glucuronate + Sulfathiazole in the periplasm. Sulfathiazole Glucuronide beta-glucuronidase  extracellular, periplasmatic, no gene assigned.
- Water + simvastatin-acyl-glucuronide -> D-glucuronate + proton + simvastatin dihydroxy acid form in the periplasm. simvastatin-acyl-glucuronide beta-glucuronidase  extracellular, periplasmatic, no gene assigned.
- Water + 2-Sulfamoylacetylphenol Glucuronide -> D-glucuronate + proton + 2-Sulfamoylacetylphenol in the periplasm. 2-Sulfamoylacetylphenol Glucuronide beta-glucuronidase  extracellular, periplasmatic, no gene assigned.
- Water + SN38 glucuronide -> D-glucuronate + proton + SN-38 in the periplasm. SN38 glucuronide beta-glucuronidase  extracellular, periplasmatic, no gene assigned.
- Water + Sulfinpyrazone Glucuronide -> D-glucuronate + Sulfinpyrazone in the periplasm. Sulfinpyrazone Glucuronide beta-glucuronidase  extracellular, periplasmatic, no gene assigned.
- Water + Sulfinpyrazone Sulfone Glucuronide -> D-glucuronate + Sulfinpyrazone Sulfone in the periplasm. Sulfinpyrazone Sulfone Glucuronide beta-glucuronidase  extracellular, periplasmatic, no gene assigned.
- Water + Sitagliptin M3 (Ether Glucuronide Conjugate Of A Hydroxylated Derivative) -> D-glucuronate + Sitagliptin in the periplasm. Sitagliptin M3 (Ether Glucuronide Conjugate Of A Hydroxylated Derivative) beta-glucuronidase  extracellular, periplasmatic, no gene assigned.
- Water + proton + Sitagliptin M4 (N-Carbomyl Glucuronide Conjugate) -> Carbon dioxide + D-glucuronate + Sitagliptin in the periplasm. Sitagliptin M4 (N-Carbomyl Glucuronide Conjugate) beta-glucuronidase  extracellular, periplasmatic, no gene assigned.
- S-4-Hydroxywarfarin Glucuronate + Water -> S-4-Hydroxywarfarin + D-glucuronate + 2 proton in the periplasm. S-4-Hydroxywarfarin Glucuronate beta-glucuronidase  extracellular, periplasmatic, no gene assigned.
- S-6-Hydroxywarfarin Glucuronate + Water -> S-6-Hydroxywarfarin + D-glucuronate + 2 proton in the periplasm. S-6-Hydroxywarfarin Glucuronate beta-glucuronidase  extracellular, periplasmatic, no gene assigned.
- Water + N-(2-Methyl-3-Chlorophenyl)-Anthranilic Acid -> D-glucuronate + proton + Tolfenamic Acid in the periplasm. N-(2-Methyl-3-Chlorophenyl)-Anthranilic Acid beta-glucuronidase  extracellular, periplasmatic, no gene assigned.
- Water + Troglitazone Glucuronide -> D-glucuronate + Troglitazone in the periplasm. Troglitazone Glucuronide beta-glucuronidase  extracellular, periplasmatic, no gene assigned.
- Water + N-(2-Hydroxymethyl-3-Chlorophenyl)-Anthranilic Acid -> D-glucuronate + proton + Tolfenamic Acid 2 in the periplasm. N-(2-Hydroxymethyl-3-Chlorophenyl)-Anthranilic Acid beta-glucuronidase  extracellular, periplasmatic, no gene assigned.
- Water + N-(2-Hydroxymethyl-3-Chloro-4-Hydroxyphenyl)-Anthranilic Acid -> D-glucuronate + proton + Tolfenamic Acid 2A in the periplasm. N-(2-Hydroxymethyl-3-Chloro-4-Hydroxyphenyl)-Anthranilic Acid beta-glucuronidase  extracellular, periplasmatic, no gene assigned.
- Water + N-(2-Formyl-3-Chlorophenyl) Anthranilic Acid -> D-glucuronate + proton + Tolfenamic Acid 3 in the periplasm. N-(2-Formyl-3-Chlorophenyl) Anthranilic Acid beta-glucuronidase  extracellular, periplasmatic, no gene assigned.
- Water + Tolfenamic Acid M4A -> D-glucuronate + proton + Tolfenamic Acid 1A in the periplasm. Tolfenamic Acid M4A beta-glucuronidase  extracellular, periplasmatic, no gene assigned.
- Water + N-(2-Methyl-3- Chloro-4-Hydroxyphenyl)-Anthranilic Acid -> D-glucuronate + proton + Tolfenamic Acid 1A in the periplasm. N-(2-Methyl-3- Chloro-4-Hydroxyphenyl)-Anthranilic Acid beta-glucuronidase  extracellular, periplasmatic, no gene assigned.
- Water + Tolfenamic Acid M5A -> D-glucuronate + Tolfenamic Acid 1B in the periplasm. Tolfenamic Acid M5A beta-glucuronidase  extracellular, periplasmatic, no gene assigned.
- Water + Tolfenamic Acid M5B -> D-glucuronate + N-(2-Methyl-3-Chloro-5-Hydroxyphenyl)-Anthranilic Acid in the periplasm. Tolfenamic Acid M5B beta-glucuronidase  extracellular, periplasmatic, no gene assigned.
- Water + N-(2-Methyl-3-Chloro-5-Hydroxyphenyl)-Anthranilic Acid -> D-glucuronate + proton + Tolfenamic Acid 1B in the periplasm. N-(2-Methyl-3-Chloro-5-Hydroxyphenyl)-Anthranilic Acid beta-glucuronidase  extracellular, periplasmatic, no gene assigned.
- Water + N-(2-Carboxy-3-Chlorophenyl)-Anthranilic Acid -> D-glucuronate + proton + Tolfenamic Acid 4 in the periplasm. N-(2-Carboxy-3-Chlorophenyl)-Anthranilic Acid beta-glucuronidase  extracellular, periplasmatic, no gene assigned.
- Water + N-(2-Methyl-3-Chloro-4-Metoxyphenyl)-Anthranilic Acid -> D-glucuronate + proton + Tolfenamic Acid 1X in the periplasm. N-(2-Methyl-3-Chloro-4-Metoxyphenyl)-Anthranilic Acid beta-glucuronidase  extracellular, periplasmatic, no gene assigned.
- Water + Telmisartan Glucuronide -> D-glucuronate + proton + Telmisartan in the periplasm. Telmisartan Glucuronide beta-glucuronidase  extracellular, periplasmatic, no gene assigned.
- Water + Tolcapone N-Acetyl Amino Glucuronide -> D-glucuronate + Tolcapone N-Acetyl Amino Metabolite in the periplasm. Tolcapone N-Acetyl Amino Glucuronide beta-glucuronidase  extracellular, periplasmatic, no gene assigned.
- Water + Tolcapone Amine Glucuronide -> D-glucuronate + Tolcapone Amine Derivative in the periplasm. Tolcapone Amine Glucuronide beta-glucuronidase  extracellular, periplasmatic, no gene assigned.
- Water + Tolcapone 3-Beta-D-Glucuronide -> D-glucuronate + Tolcapone in the periplasm. Tolcapone 3-Beta-D-Glucuronide beta-glucuronidase  extracellular, periplasmatic, no gene assigned.
- Water + Tempol 1-O-Glucuronide And 4-O-Glucoside -> D-glucuronate + proton + Tempol 4-O-Glucoside in the periplasm. Tempol 1-O-Glucuronide And 4-O-Glucoside beta-glucuronidase  extracellular, periplasmatic, no gene assigned.
- Water + Tempol 4-O-Glucuronide -> D-glucuronate + proton + Tempol Hydroxylamine in the periplasm. Tempol 4-O-Glucuronide beta-glucuronidase  extracellular, periplasmatic, no gene assigned.
- Water + thiomethyl-sulphoxide-acetaminophen-glucuronide -> D-glucuronate + thiomethyl-sulphoxide-conjugate-acetaminophen in the periplasm. thiomethyl-sulphoxide-acetaminophen-glucuronide beta-glucuronidase  extracellular, periplasmatic, no gene assigned.
- 2 S-Adenosyl-L-homocysteine [cytosol] + Eltrombopag M3 (Glucuronide Conjugate) [periplasm] + 4 proton [cytosol] + 2 Nicotinamide adenine dinucleotide - reduced [cytosol] -> 2 S-Adenosyl-L-methionine [cytosol] + D-glucuronate [periplasm] + 2 Nicotinamide adenine dinucleotide [cytosol] + Sb-611855 (Intermediate Of M3) [periplasm]. Eltrombopag M3 (Glucuronide Conjugate) beta-glucuronidase  extracellular, periplasmatic, no gene assigned.
- S-Adenosyl-L-methionine [cytosol] + glucuronide-conjugate of 3-methoxy-acetaminophen [periplasm] + Water [periplasm] -> 3-methoxy-acetaminophen [periplasm] + S-Adenosyl-L-homocysteine [cytosol] + D-glucuronate [periplasm] + proton [periplasm]. glucuronide-conjugate of 3-methoxy-acetaminophen beta-glucuronidase  extracellular, periplasmatic, no gene assigned.

Genes: 817.1.3081.peg, 817.1.4172.peg, 817.1.4395.peg, 817.1.1056_17.peg